A KEGG organism pathway
Organism: Lacticaseibacillus rhamnosus LOCK908 (Prokaryotes > Bacteria > Bacilli > Lacticaseibacillus)
Derived from the reference map by orthology, which does not show that the pathway is active here.

[Interactions and regulation (reference wiring, genes placed by orthology)]
  Orthophosphate is linked to the complex of LOCK908_0976 [pstB]/LOCK908_0977 [pstB] + LOCK908_0975 [pstA] + LOCK908_0974 [pstC] + LOCK908_1346 [pstS]/LOCK908_0973 [pstS] (relation type not given).
  L-Glutamine is linked to the complex of LOCK908_2936 [glnQ] + LOCK908_2938 [glnH]/LOCK908_2937 [glnH] (relation type not given).
  Alkanesulfonate is linked to the complex of LOCK908_2507 [ssuB] + LOCK908_2508 [ssuC] + LOCK908_2504 [ssuA] (relation type not given).
  L-Aspartate/L-Glutamate/L-Glutamine is linked to the complex of LOCK908_2074 [peb1A] + LOCK908_2072 [peb1B]/LOCK908_2073 [peb1B] + LOCK908_2075 [peb1C] (relation type not given).
  Lipo-oligosaccharide is linked to the complex of LOCK908_2702 [nodI] + LOCK908_2701 [nodJ] (relation type not given).
  Spermidine/Putrescine is linked to the complex of LOCK908_1044 [potA] + LOCK908_1045 [potB] + LOCK908_1046 [potC] + LOCK908_1047 [potD] (relation type not given).
  L-Cystine is linked to the complex of LOCK908_0567 [tcyB] + LOCK908_0566 [tcyA] (relation type not given).
  Bacitracin is linked to the complex of LOCK908_1832 [bceA] + LOCK908_1831 [bceB] (relation type not given).
  L-Arginine/L-Lysine/L-Histidine is linked to the complex of LOCK908_1408 [artQ]/LOCK908_2896 [artQ] + LOCK908_1409 [artR] (relation type not given).
  Maltose/Maltodextrin is linked to LOCK908_1030 [msmX] (relation type not given).
  Betaine/Choline/L-Proline is linked to the complex of LOCK908_2218 [proV] + LOCK908_2217 [proW] + LOCK908_2216 [proX] (relation type not given).
  Betaine/Choline/L-Proline is linked to the complex of LOCK908_0076 [opuA]/LOCK908_2693 [opuA] + LOCK908_0073 [opuBD]/LOCK908_0075 [opuBD] + LOCK908_0074 [opuC]/LOCK908_2694 [opuC] (relation type not given).
  Galactose oligosaccharide/Cyclomaltodextrin/Maltodextrin is linked to LOCK908_1030 [msmX] (relation type not given).
  L-Lysine is linked to the complex of LOCK908_2925 [lysY] + LOCK908_2924 [lysX1] (relation type not given).
  L-Valine/L-Leucine/L-Isoleucine is linked to the complex of LOCK908_0307 [livF] + LOCK908_0306 [livG] + LOCK908_0305 [livM] + LOCK908_0304 [livH] + LOCK908_0303 [livK] (relation type not given).
  Bacitracin is linked to the complex of LOCK908_1486 [braD] + LOCK908_1485 [braE] (relation type not given).
  Melibiose/Raffinose/Isomaltotriose is linked to LOCK908_1030 [msmX] (relation type not given).
  Mannitol/D-Sorbitol is linked to LOCK908_1030 [msmX] (relation type not given).
  D-Methionine is linked to the complex of LOCK908_1248 [metN] + LOCK908_1249 [metI] + LOCK908_0500 [metQ] group (LOCK908_0500 [metQ], LOCK908_1245 [metQ], LOCK908_1247 [metQ], LOCK908_2984 [metQ]) (relation type not given).
  Sucrose/Maltose/alpha,alpha-Trehalose is linked to LOCK908_1030 [msmX] (relation type not given).
  Oligopeptide is linked to the complex of LOCK908_1991 [oppF]/LOCK908_2125 [oppF] + LOCK908_1992 [oppD]/LOCK908_2126 [oppD] + LOCK908_1994 [oppC]/LOCK908_2127 [oppC] + LOCK908_1995 [oppB]/LOCK908_2128 [oppB] + LOCK908_0350 [oppA] group (LOCK908_0350 [oppA], LOCK908_2879 [oppA], LOCK908_0203 [oppA], LOCK908_1996 [oppA], LOCK908_1276 [oppA], LOCK908_2129 [oppA]) (relation type not given).
  Cellobiose is linked to LOCK908_1030 [msmX] (relation type not given).
  alpha-1,5-L-Arabinobiose/alpha-1,5-L-Arabinotriose/alpha-1,5-L-Arabinotetraose is linked to LOCK908_1030 [msmX] (relation type not given).
  Chitobiose is linked to LOCK908_1030 [msmX] (relation type not given).
  Manganese is linked to the complex of LOCK908_2489 [mntA] + LOCK908_2488 [mntB] + LOCK908_2487 [mntC] (relation type not given).
  D-Glucose/D-Mannose is linked to LOCK908_1030 [msmX] (relation type not given).
  AI-2/D-Ribose/D-Xylose is linked to the complex of LOCK908_0372 [rbsA] + LOCK908_0373 [rbsC] + LOCK908_0374 [rbsB] (relation type not given).
  Biotin is linked to LOCK908_2275 [bioY] (relation type not given).
  Biotin is linked to the complex of LOCK908_0362 [ecfT]/LOCK908_0426 [ecfT]/LOCK908_2526 [ecfT] + LOCK908_2528 [ecfA1] + LOCK908_2275 [bioY] + LOCK908_2527 [ecfA2] (relation type not given).
  sn-Glycerol 3-phosphate is linked to the complex of LOCK908_2848 [ugpC] + LOCK908_2846 [ugpE] + LOCK908_2847 [ugpA] + LOCK908_2845 [ugpB] (relation type not given).

[Genes]
  LOCK908_2504: ABC-type nitrate/sulfonate/bicarbonate transport systems [K15553]
  LOCK908_2508: Alkanesulfonates transport system permease protein [K15554]
  LOCK908_2507: Alkanesulfonates ABC transporter ATP-binding protein/Sulfonate ABC transporter, ATP-binding subunit SsuB [K15555; EC 7.6.2.14]
  LOCK908_1047: ABC transporter, periplasmic spermidine putrescine-binding protein PotD [K11069]
  LOCK908_1046: Spermidine Putrescine ABC transporter permease component potC [K11070]
  LOCK908_1045: Spermidine Putrescine ABC transporter permease component PotB [K11071]
  LOCK908_1044: Putrescine transport ATP-binding protein PotA [K11072; EC 7.6.2.11]
  LOCK908_2216: Glycine betaine ABC transport system, glycine betaine-binding protein OpuAC [K02002]
  LOCK908_2217: Glycine betaine ABC transport system, permease protein OpuAB [K02001]
  LOCK908_2218: Glycine betaine ABC transport system, ATP-binding protein OpuAA [K02000; EC 7.6.2.9]
  LOCK908_0074: Osmotically activated L-carnitine/choline ABC transporter, substrate-binding protein OpuCC [K05845]
  LOCK908_2694: L-proline glycine betaine binding ABC transporter protein ProX [K05845]
  LOCK908_0073: Osmotically activated L-carnitine/choline ABC transporter, permease protein OpuCD [K05846]
  LOCK908_0075: Osmotically activated L-carnitine/choline ABC transporter, permease protein OpuCB [K05846]
  LOCK908_0076: Osmotically activated L-carnitine/choline ABC transporter, ATP-binding protein OpuCA [K05847; EC 7.6.2.9]
  LOCK908_2693: L-proline glycine betaine ABC transport system permease protein ProV [K05847; EC 7.6.2.9]
  LOCK908_1030: Maltose/maltodextrin transport ATP-binding protein MalK [K10112; EC 7.5.2.-]
  LOCK908_0374: Ribose ABC transport system, periplasmic ribose-binding protein RbsB [K10439]
  LOCK908_0373: Ribose ABC transport system, permease protein RbsC [K10440]
  LOCK908_0372: Ribose ABC transport system, ATP-binding protein RbsA [K10441; EC 7.5.2.7]
  LOCK908_0371: Ribose ABC transport system, high affinity permease RbsD [K06726; EC 5.4.99.62]
  LOCK908_2845: Glycerol-3-phosphate ABC transporter, periplasmic glycerol-3-phosphate-binding protein [K05813]
  LOCK908_2847: Glycerol-3-phosphate ABC transporter, permease protein UgpA [K05814]
  LOCK908_2846: Glycerol-3-phosphate ABC transporter, permease protein UgpE [K05815]
  LOCK908_2848: Glycerol-3-phosphate ABC transporter, ATP-binding protein UgpC [K05816; EC 7.6.2.10]
  LOCK908_1346: Phosphate ABC transporter, periplasmic phosphate-binding protein PstS [K02040]
  LOCK908_0973: Phosphate ABC transporter, periplasmic phosphate-binding protein PstS [K02040]
  LOCK908_0974: Phosphate transport system permease protein PstC [K02037]
  LOCK908_0975: Phosphate transport system permease protein PstA [K02038]
  LOCK908_0976: Phosphate transport ATP-binding protein PstB [K02036; EC 7.3.2.1]
  LOCK908_0977: Phosphate transport ATP-binding protein PstB [K02036; EC 7.3.2.1]
  LOCK908_2938: Glutamine transport system permease protein GlnP [K10036]
  LOCK908_2937: Glutamine transport system permease protein GlnP [K10036]
  LOCK908_2936: Glutamate transport ATP-binding protein [K10038; EC 7.4.2.1]
  LOCK908_2074: Glutamine ABC transporter, periplasmic glutamine-binding protein [K10039]
  LOCK908_2072: Glutamate transport membrane-spanning protein [K10040]
  LOCK908_2073: Glutamate transport membrane-spanning protein [K10040]
  LOCK908_2075: Glutamate transport ATP-binding protein [K10041; EC 7.4.2.1]
  LOCK908_0566: ABC-type amino acid transport/signal transduction system, periplasmic component/domain protein [K02424]
  LOCK908_0567: Amino acid ABC transporter, permease protein [K10009]
  LOCK908_1408: ABC-type amino acid transport system, permease and periplasmic component [K17077]
  LOCK908_2896: Amino acid ABC transporter, amino acid-binding/permease protein [K17077]
  LOCK908_1409: Cell division transporter, ATP-binding protein FtsE [K23060; EC 7.4.2.1]
  LOCK908_2924: ABC-type amino acid transport system, permease component [K17073]
  LOCK908_2925: ABC-type polar amino acid transport system, ATPase component [K17076]
  LOCK908_0303: Branched-chain amino acid ABC transporter, amino acid-binding protein [K01999]
  LOCK908_0304: High-affinity branched-chain amino acid transport system permease protein LivH [K01997]
  LOCK908_0305: Branched-chain amino acid transport system permease protein LivM [K01998]
  LOCK908_0306: Branched-chain amino acid transport ATP-binding protein LivG [K01995]
  LOCK908_0307: Branched-chain amino acid transport ATP-binding protein LivF [K01996]
  LOCK908_0500: Methionine ABC transporter substrate-binding protein [K02073]
  LOCK908_1245: Methionine ABC transporter substrate-binding protein [K02073]
  LOCK908_1247: Methionine ABC transporter substrate-binding protein [K02073]
  LOCK908_2984: Methionine ABC transporter substrate-binding protein [K02073]
  LOCK908_1249: Methionine ABC transporter permease protein [K02072]
  LOCK908_1248: Methionine ABC transporter ATP-binding protein [K02071]
  LOCK908_0350: Oligopeptide ABC transporter, periplasmic oligopeptide-binding protein OppA [K15580]
  LOCK908_2879: Oligopeptide ABC transporter, periplasmic oligopeptide-binding protein OppA [K15580]
  LOCK908_0203: Oligopeptide ABC transporter, periplasmic oligopeptide-binding protein OppA [K15580]
  LOCK908_1996: Oligopeptide ABC transporter, periplasmic oligopeptide-binding protein OppA [K15580]
  LOCK908_1276: Oligopeptide ABC transporter, periplasmic oligopeptide-binding protein OppA [K15580]
  LOCK908_2129: Oligopeptide ABC transporter, periplasmic oligopeptide-binding protein OppA [K15580]
  LOCK908_1995: Oligopeptide transport system permease protein OppB [K15581]
  LOCK908_2128: Oligopeptide transport system permease protein OppB [K15581]
  LOCK908_1994: Oligopeptide transport system permease protein OppC [K15582]
  LOCK908_2127: Oligopeptide transport system permease protein OppC [K15582]
  LOCK908_1992: Oligopeptide transport ATP-binding protein OppD [K15583]
  LOCK908_2126: Oligopeptide transport ATP-binding protein OppD [K15583]
  LOCK908_1991: Oligopeptide transport ATP-binding protein OppF [K10823]
  LOCK908_2125: Oligopeptide transport ATP-binding protein OppF [K10823]
  LOCK908_2487: Manganese ABC transporter, periplasmic-binding protein SitA [K19975]
  LOCK908_2488: Manganese ABC transporter, inner membrane permease protein SitD [K19976]
  LOCK908_2489: Manganese ABC transporter, ATP-binding protein SitB [K19973; EC 7.2.2.5]
  LOCK908_2275: Substrate-specific component BioY of biotin ECF transporter [K03523]
  LOCK908_0362: Transmembrane component YkoC of energizing module of thiamin-regulated ECF transporter for HydroxyMethylPyrimidine [K16785]
  LOCK908_0426: Transmembrane component MtsC of energizing module of methionine-regulated ECF transporter [K16785]
  LOCK908_2526: Transmembrane component of general energizing module of ECF transporters [K16785]
  LOCK908_2528: ATPase component of general energizing module of ECF transporters [K16786; EC 7.-.-.-]
  LOCK908_2527: ATPase component of general energizing module of ECF transporters [K16787; EC 7.-.-.-]
  LOCK908_0611: ABC-type multidrug transport system, permease component [K11051]
  LOCK908_0612: ABC transporter ATPase component [K11050]
  LOCK908_2701: ABC-type multidrug transport system, permease component [K09694]
  LOCK908_2702: ABC transporter ATP-binding protein [K09695]
  LOCK908_1831: Hypothetical protein [K11632]
  LOCK908_1832: ABC transporter, ATP-binding protein [K11631]
  LOCK908_1485: ABC transporter permease protein [K19084]
  LOCK908_1486: ABC transporter ATP-binding protein YvcR [K19083]
  LOCK908_0968: Cell division protein FtsX [K09811]
  LOCK908_0967: Cell division transporter, ATP-binding protein FtsE [K09812]
  LOCK908_2298: Hypothetical protein [K16919]
  LOCK908_2299: ABC transporter, ATP-binding protein [K16921]
  LOCK908_1672: ABC transporter, ATP-binding and permease protein [K18889]
  LOCK908_1572: Putative ABC transporter ATP-binding protein [K18889]
  LOCK908_1671: ABC transporter, ATP-binding and permease protein [K18890]
  LOCK908_1573: ABC-type bacteriocin/lantibiotic exporter [K18890]
  LOCK908_0588: Lipid A export ATP-binding/permease protein MsbA [K18891]
  LOCK908_0589: Lipid A export ATP-binding/permease protein MsbA [K18892]
  LOCK908_1212: ABC-type multidrug transport system, ATPase and permease component [K18887]
  LOCK908_1213: Lipid A export ATP-binding/permease protein MsbA [K18888]
  LOCK908_2449: Bacteriocin ABC-transporter, ATP-binding and permease component [K20344]
  LOCK908_2258: Transport ATP-binding protein CydC [K16012]
  LOCK908_2259: Transport ATP-binding protein CydD [K16013]
  LOCK908_0602: ATPase component of ABC transporters with duplicated ATPase domains [K19350]

This pathway is ABC transporters - Lacticaseibacillus rhamnosus LOCK908.
KEGG pathway lrc02010
Class: Environmental Information Processing > Membrane transport
